# Fructose and mannose metabolism - Chlamydia trachomatis L2/434/Bu(f)
KEGG pathway ctlf00051
Organism: Chlamydia trachomatis L2/434/Bu(f) (Prokaryotes > Bacteria > Chlamydiota > Chlamydia)
Projected from a reference pathway through KEGG orthologs, so not all of it need apply to this organism.
Class: Metabolism > Carbohydrate metabolism

Reactions:
- D-Mannose 6-phosphate <=> D-Mannose 1-phosphate (R01818, EC 5.4.2.8). Catalysed by phosphomannomutase: CTLFINAL_02860.
- D-Fructose 6-phosphate => D-Fructose 1,6-bisphosphate. ATP + D-Fructose 6-phosphate <=> ADP + D-Fructose 1,6-bisphosphate (R00756, EC 2.7.1.11). Catalysed by 6-phosphofructokinase 1: CTLFINAL_02405.
- D-Fructose 6-phosphate <=> D-Fructose 1,6-bisphosphate. Diphosphate + D-Fructose 6-phosphate <=> Orthophosphate + D-Fructose 1,6-bisphosphate (R00764, EC 2.7.1.90). Catalysed by diphosphate-dependent phosphofructokinase: CTLFINAL_02415.
- D-Fructose 1,6-bisphosphate <=> D-Glyceraldehyde 3-phosphate. D-Fructose 1,6-bisphosphate <=> Glycerone phosphate + D-Glyceraldehyde 3-phosphate (R01068, EC 4.1.2.13). Catalysed by fructose-bisphosphate aldolase, class I: CTLFINAL_02455.
- D-Glyceraldehyde 3-phosphate <=> Glycerone phosphate (R01015, EC 5.3.1.1). Catalysed by triosephosphate isomerase (TIM): CTLFINAL_03035.
- D-Fructose 1-phosphate <=> Glycerone phosphate + D-Glyceraldehyde (R02568, EC 4.1.2.13). Catalysed by fructose-bisphosphate aldolase, class I: CTLFINAL_02455.
